Inorganic Ion Transport and Metabolism in Faecalibacterium taiwanense
Subsystem of faecalibacterium_taiwanense (brovolia/bacmodel), a genome-scale metabolic model of Faecalibacterium taiwanense. It holds 15 reactions and 9 genes.
The model file names no subsystems; reactions are grouped by the subsystem or pathway that their identifiers have in BiGG, VMH, KEGG or MetaCyc, so a group may be only a fragment of its pathway.

reaction | equation | compartment | EC | gene rule | PMID
CD2tpp: Cadmium (+2) transport in via permease (no H+) | Cadmium [periplasm] → Cadmium [cytosol] | several | - | DHCEFBOC_00437 | -
FE2abcpp: Iron (II) transport via ABC system (periplasm) | ATP [cytosol] + Fe2+ [periplasm] + H2O [cytosol] → ADP [cytosol] + Fe2+ [cytosol] + H+ [cytosol] + Phosphate [cytosol] | several | - | DHCEFBOC_00279 or DHCEFBOC_02449 | -
FE2tpp: Iron (+2) transport in via permease (no H+) | Fe2+ [periplasm] → Fe2+ [cytosol] | several | - | DHCEFBOC_00437 | -
H2SO: Hydrogen sulfide oxidation | Hydrogen sulfide + 2 O2 → 2 H+ + Sulfate | cytosol | - | none (spontaneous) | -
Kt2pp: Potassium transport in via proton symport (periplasm) | H+ [periplasm] + Potassium [periplasm] → H+ [cytosol] + Potassium [cytosol] | several | - | DHCEFBOC_00681 | -
MN2tpp: Manganese transport in via permease (no H+) | Manganese [periplasm] → Manganese [cytosol] | several | - | DHCEFBOC_00437 | -
NH4tpp: Ammonia reversible transport (periplasm) | Ammonium [periplasm] ⇌ Ammonium [cytosol] | several | - | none (spontaneous) | -
O2tpp: O2 transport via diffusion (periplasm) | O2 [periplasm] ⇌ O2 [cytosol] | several | - | none (spontaneous) | -
SELabcpp: Selenatenate transport via ABC system (periplasm) | ATP [cytosol] + H2O [cytosol] + Selenate [periplasm] → ADP [cytosol] + H+ [cytosol] + Phosphate [cytosol] + Selenate [cytosol] | several | - | DHCEFBOC_00036 or DHCEFBOC_00787 or DHCEFBOC_02503 | -
SELR: Selenate reductase | Menaquinol 8 + Selenate → H2O + Menaquinone 8 + Selenite | cytosol | - | DHCEFBOC_01145 | -
SELtpp: Selenate transport via proton symport (periplasm) | 2 H+ [periplasm] + Selenate [periplasm] → 2 H+ [cytosol] + Selenate [cytosol] | several | - | DHCEFBOC_00036 | -
ZN2abcpp: Zinc (Zn+2) ABC transporter, efflux (periplasm) | ATP [cytosol] + H2O [cytosol] + Zinc [cytosol] → ADP [cytosol] + H+ [cytosol] + Phosphate [cytosol] + Zinc [periplasm] | several | 3.6.3.5 | DHCEFBOC_01379 | -
ZN2tpp: Zinc transport in via permease (no H+) | Zinc [periplasm] → Zinc [cytosol] | several | - | DHCEFBOC_00437 | -
ZNabcpp: Zinc (Zn+2) transport via ABC system (periplasm) | ATP [cytosol] + H2O [cytosol] + Zinc [periplasm] → ADP [cytosol] + H+ [cytosol] + Phosphate [cytosol] + Zinc [cytosol] | several | 3.6.3.5 | DHCEFBOC_00787 | -
Boundary reactions, extracellular space, both ways: Selenite.